Phosphate and sulfur in an organism or community that the file does not name
Subsystem of G2R14 (sirno/niche_expansion_data), a genome-scale metabolic model of an organism or community that the file does not name. It holds 7 reactions and 1 gene.
The model file names no subsystems; reactions are grouped by the subsystem or pathway that their identifiers have in BiGG, VMH, KEGG or MetaCyc, so a group may be only a fragment of its pathway.

- O2 + Ethanesulfonate + Flavin mononucleotide reduced → Acetaldehyde + FMN + H+ + H2O + Sulfite in the cytosol. FMN dependent monooxygenase  ethanesulfonate, encoded by SEED_fig_6666666_304744_peg_1823.
- Methanesulfonate + O2 + Flavin mononucleotide reduced → Formaldehyde + FMN + H+ + H2O + Sulfite in the cytosol. FmnRD dependent monooxygenase  methanesulfonate, encoded by SEED_fig_6666666_304744_peg_1823.
- O2 + Butanesulfonate + Flavin mononucleotide reduced → Butanal + FMN + H+ + H2O + Sulfite in the cytosol. FMN dependent monooxygenase  butanesulfonate, encoded by SEED_fig_6666666_304744_peg_1823.
- O2 + Flavin mononucleotide reduced + Hexanesulfonate → FMN + H+ + H2O + Sulfite + Hexanal in the cytosol. FMN dependent monooxygenase  hexanesulfonate, encoded by SEED_fig_6666666_304744_peg_1823.
- O2 + Taurine + Flavin mononucleotide reduced → FMN + H+ + H2O + Sulfite + Aminoacetaldehyde in the cytosol. FMN dependent monooxygenase  taurine, encoded by SEED_fig_6666666_304744_peg_1823.
- O2 + Flavin mononucleotide reduced + Sulfoacetate → FMN + Glyoxylate + H+ + H2O + Sulfite in the cytosol. FMN dependent monooxygenase  sulfoacetate, encoded by SEED_fig_6666666_304744_peg_1823.
- O2 + Flavin mononucleotide reduced + Isethionate → FMN + Glycolaldehyde + H+ + H2O + Sulfite in the cytosol. FMN dependent monooxygenase  isethionate, encoded by SEED_fig_6666666_304744_peg_1823.